One subsystem of 521097.5 (emmamglass/PATHGENN), a genome-scale metabolic model of Capnocytophaga ochracea DSM 7271: 23 reactions and 16 genes.
The model file names no subsystems; reactions are grouped by the subsystem or pathway that their identifiers have in BiGG, VMH, KEGG or MetaCyc, so a group may be only a fragment of its pathway.
Identifiers like coc:Coch_1992 are KEGG genes, often of other species, which seem to stand in for this genome's matching genes.

reaction | equation | compartment | EC | gene rule | PMID
Phsophatidyl-L-serine carboxy-lyase | ps_BS + H+ <-> CO2 + Phosphatidylethanolamine | cytosol | 4.1.1.65 | coc:Coch_1992 | -
Phosphatidylethanolamine phosphatidohydrolase | H2O + Phosphatidylethanolamine <-> 1,2-diacyl-sn-glycerol 3-phosphate + H+ + Aminoethanol | cytosol | 3.1.4.4 | fsi:Flexsi_0525 | -
Phosphatidylcholine phosphatidohydrolase | Lecithin + H2O <-> Choline + H+ + 1,2-diacyl-sn-glycerol 3-phosphate | cytosol | 3.1.4.4 | fsi:Flexsi_0525 | -
CTP:phosphatidate cytidyltransferase | CTP + 1,2-diacyl-sn-glycerol 3-phosphate <-> PPi + CDP-diacylglycerol | cytosol | 2.7.7.41 | coc:Coch_1579 or coc:Coch_1613 | -
CDPdiacylglycerol:sn-glycerol-3-phosphate 3-phosphatidyltransferase | Glycerol-3-phosphate + CDP-diacylglycerol <-> CMP + Phosphatidylglycerophosphate + H+ | cytosol | 2.7.8.5 | coc:Coch_1445 or coc:Coch_1580 | -
Phosphatidylethanolamine 2-acylhydrolase | H2O + Phosphatidylethanolamine <-> L-2-Lysophosphatidylethanolamine + Carboxylic acid + H+ | cytosol | 3.1.1.4 | coc:Coch_2175 | -
L-2-Lysophosphatidylethanolamine aldehydohydrolase | L-1-Lysophosphatidylethanolamine + H2O <-> Carboxylic acid + Glycerophosphoethanolamine + H+ | cytosol | 3.1.1.5 | dal:Dalk_2094 or gai:IMCC3135_25225 | -
1-Acyl-sn-glycero-3-phosphoethanolamine aldehydohydrolase | L-2-Lysophosphatidylethanolamine + H2O <-> Carboxylic acid + H+ + Glycerophosphoethanolamine | cytosol | 3.1.1.5 | dal:Dalk_2094 or tpty:NCTC11468_01450 or gai:IMCC3135_25225 | -
2-Lysophosphatidylcholine Acylhydrolase | 2-Lysolecithin + H2O <-> Carboxylic acid + H+ + Glycerophosphocholine | cytosol | 3.1.1.5 | dal:Dalk_2094 or tpty:NCTC11468_01450 or gai:IMCC3135_25225 | -
Phosphatidylserine 1-acylhydrolase | H2O + ps_BS <-> 2-Acyl-sn-glycero-3-phosphoserine + Carboxylic acid + H+ | cytosol | 3.1.1.32 | coc:Coch_2175 | -
Phosphatidylethanolamine 1-acylhydrolase | H2O + Phosphatidylethanolamine <-> Carboxylic acid + H+ + L-1-Lysophosphatidylethanolamine | cytosol | 3.1.1.32 | coc:Coch_2175 | -
2-Acyl-sn-glycero-3-phosphocholine acylhydrolase | 3-Lysolecithin + H2O <-> Glycerophosphocholine + Fatty acid + H+ | cytosol | 3.1.1.5 | dal:Dalk_2094 or gai:IMCC3135_25225 | -
Sn-Glycero-3-Phosphocholine Glycerophosphohydrolase | H2O + Glycerophosphocholine -> H+ + Glycerol-3-phosphate + Choline | cytosol | 3.1.4.2, 3.1.4.46 | coc:Coch_1204 or euz:DVS28_a5011 | -
1.1.1.8-RXN | NAD + Glycerol-3-phosphate <-> NADH + H+ + Glycerone-phosphate | cytosol | 1.1.1.8, 1.1.1.94 | coc:Coch_0393 | -
Glycerol-3-Phosphate Dehydrogenase (Nad(P)+)-(Nadp) | NADP + Glycerol-3-phosphate <-> NADPH + H+ + Glycerone-phosphate | cytosol | 1.1.1.94 | coc:Coch_0393 | -
Phosphatidylcholine 2-acylhydrolase | H2O + Lecithin <-> H+ + 2-Lysolecithin + Fatty acid | cytosol | 3.1.1.4 | coc:Coch_2175 | -
Phosphatidylcholine 1-acylhydrolase | H2O + Lecithin <-> H+ + 3-Lysolecithin + Fatty acid | cytosol | 3.1.1.32 | coc:Coch_2175 | -
Glycerophosphodiester phosphodiesterase (Glycerophosphoethanolamine) | H2O + Glycerophosphoethanolamine -> H+ + Glycerol-3-phosphate + Aminoethanol | cytosol | 3.1.4.2, 3.1.4.46 | coc:Coch_1204 or euz:DVS28_a5011 | -
Geranylgeranyl Diphosphate:Sn-3-O-(Geranylgeranyl)Glycerol 1-Phosphate Geranylgeranyltransferase | Geranylgeranyl diphosphate + sn-3-O-(Geranylgeranyl)glycerol 1-phosphate -> 2,3-Bis-O-(geranylgeranyl)glycerol 1-phosphate + PPi + H+ | cytosol | 2.5.1.42 | coc:Coch_0306 | -
cardiolipin synthase | 2 Phosphatidylglycerol <-> Glycerol + Cardiolipin | cytosol | 2.7.8.- | coc:Coch_0508 | -
S-Adenosyl-L-Methionine:Methylethanolamine Phosphate N-Methyltransferase | N-Methylethanolamine phosphate + S-Adenosyl-L-methionine -> Phosphodimethylethanolamine + S-Adenosyl-homocysteine + H+ | cytosol | 2.1.1.103 | saci:Sinac_7015 | -
S-Adenosyl-L-Methionine:Phosphodimethylethanolamine N-Methyltransferase | Phosphocholine + S-Adenosyl-homocysteine + H+ -> S-Adenosyl-L-methionine + Phosphodimethylethanolamine | cytosol | 2.1.1.103 | saci:Sinac_7015 | -
Phosphoethanolamine N-methyltransferase | Phosphoethanolamine + S-Adenosyl-L-methionine <-> S-Adenosyl-homocysteine + H+ + N-Methylethanolamine phosphate | cytosol | 2.1.1.103 | saci:Sinac_7015 | -

Genes: coc:Coch_1992, coc:Coch_1445, coc:Coch_1580, fsi:Flexsi_0525, dal:Dalk_2094, gai:IMCC3135_25225, tpty:NCTC11468_01450, coc:Coch_0306, coc:Coch_1204, euz:DVS28_a5011, coc:Coch_0508, coc:Coch_1579, coc:Coch_1613, coc:Coch_0393, saci:Sinac_7015, coc:Coch_2175

Subsystem: Glycerophospholipid metabolism